# Glycolysis / Gluconeogenesis - Staphylococcus aureus subsp. aureus COL (MRSA)
KEGG pathway sac00010
Organism: Staphylococcus aureus subsp. aureus COL (MRSA) (Prokaryotes > Bacteria > Bacilli > Staphylococcus)
Genes are placed on KEGG's reference pathway by orthology. The organism may not use every step.
Class: Metabolism > Carbohydrate metabolism

Glycolysis (Embden-Meyerhof pathway), glucose => pyruvate (module M00001, complete in this genome)
1. alpha-D-Glucose => alpha-D-Glucose 6-phosphate. ATP + alpha-D-Glucose <=> ADP + alpha-D-Glucose 6-phosphate (R01786, EC 2.7.1.2). Catalysed by glucokinase: glk (SACOL1604).
2. alpha-D-Glucose 6-phosphate <=> D-Fructose 6-phosphate (R13199, EC 5.3.1.9). Catalysed by glucose-6-phosphate isomerase: pgi (SACOL0966).
3. D-Fructose 6-phosphate => D-Fructose 1,6-bisphosphate. ATP + D-Fructose 6-phosphate <=> ADP + D-Fructose 1,6-bisphosphate (R00756, EC 2.7.1.11). Catalysed by 6-phosphofructokinase 1: pfkA (SACOL1746).
4. D-Fructose 1,6-bisphosphate <=> Glycerone phosphate + D-Glyceraldehyde 3-phosphate (R01068, EC 4.1.2.13). Catalysed by fructose-bisphosphate aldolase, class I: fdaB (SACOL2622); fructose-bisphosphate aldolase, class II: fbaA (SACOL2117).
5. Glycerone phosphate <=> D-Glyceraldehyde 3-phosphate. D-Glyceraldehyde 3-phosphate <=> Glycerone phosphate (R01015, EC 5.3.1.1). Catalysed by triosephosphate isomerase (TIM): tpiA (SACOL0840).
6. D-Glyceraldehyde 3-phosphate <=> 3-Phospho-D-glyceroyl phosphate. D-Glyceraldehyde 3-phosphate + Orthophosphate + NAD+ <=> 3-Phospho-D-glyceroyl phosphate + NADH + H+ (R01061, EC 1.2.1.12, 1.2.1.59). Catalysed by glyceraldehyde 3-phosphate dehydrogenase (phosphorylating): gapA1 (SACOL0838); glyceraldehyde-3-phosphate dehydrogenase (NAD(P)+) (phosphorylating): gapA2 (SACOL1734). Alternatively: D-Glyceraldehyde 3-phosphate + Orthophosphate + NADP+ <=> 3-Phospho-D-glyceroyl phosphate + NADPH + H+ (R01063, EC 1.2.1.59). Catalysed by glyceraldehyde-3-phosphate dehydrogenase (NAD(P)+) (phosphorylating): gapA2.
7. 3-Phospho-D-glyceroyl phosphate <=> 3-Phospho-D-glycerate. ATP + 3-Phospho-D-glycerate <=> ADP + 3-Phospho-D-glyceroyl phosphate (R01512, EC 2.7.2.3). Catalysed by phosphoglycerate kinase: pgk (SACOL0839).
8. 3-Phospho-D-glycerate <=> 2-Phospho-D-glycerate. 2-Phospho-D-glycerate <=> 3-Phospho-D-glycerate (R01518, EC 5.4.2.11, 5.4.2.12). Catalysed by 2,3-bisphosphoglycerate-dependent phosphoglycerate mutase: SACOL0447, gpm (SACOL2415); 2,3-bisphosphoglycerate-independent phosphoglycerate mutase: pgm (SACOL0841).
9. 2-Phospho-D-glycerate <=> Phosphoenolpyruvate. 2-Phospho-D-glycerate <=> Phosphoenolpyruvate + H2O (R00658, EC 4.2.1.11). Catalysed by enolase 1/2/3: eno (SACOL0842).
10. Phosphoenolpyruvate => Pyruvate. ATP + Pyruvate <=> ADP + Phosphoenolpyruvate (R00200, EC 2.7.1.40). Catalysed by pyruvate kinase: pyk (SACOL1745).

Gluconeogenesis, oxaloacetate => fructose-6P (module M00003, complete in this genome)
1. Oxaloacetate => Phosphoenolpyruvate. ATP + Oxaloacetate <=> ADP + Phosphoenolpyruvate + CO2 (R00341, EC 4.1.1.49). Catalysed by phosphoenolpyruvate carboxykinase (ATP): pckA (SACOL1838).
2. Phosphoenolpyruvate <=> 2-Phospho-D-glycerate. Reaction R00658 (eno), as in step 9 of module M00001.
3. 2-Phospho-D-glycerate <=> 3-Phospho-D-glycerate. Reaction R01518 (SACOL0447, gpm, pgm), as in step 8 of module M00001.
4. 3-Phospho-D-glycerate <=> 3-Phospho-D-glyceroyl phosphate. Reaction R01512 (pgk), as in step 7 of module M00001.
5. 3-Phospho-D-glyceroyl phosphate <=> D-Glyceraldehyde 3-phosphate. Reaction R01061 (gapA1, gapA2), as in step 6 of module M00001. Alternatively: Reaction R01063 (gapA2), as in step 6 of module M00001.
6. D-Glyceraldehyde 3-phosphate <=> Glycerone phosphate. Reaction R01015 (tpiA), as in step 5 of module M00001.
7. Glycerone phosphate + D-Glyceraldehyde 3-phosphate <=> D-Fructose 1,6-bisphosphate. Reaction R01068 (fdaB, fbaA), as in step 4 of module M00001.
8. D-Fructose 1,6-bisphosphate => D-Fructose 6-phosphate. D-Fructose 1,6-bisphosphate + H2O <=> D-Fructose 6-phosphate + Orthophosphate (R00762, EC 3.1.3.11). Catalysed by fructose-1,6-bisphosphatase III: SACOL2527.

Pyruvate oxidation, pyruvate => acetyl-CoA (module M00307, complete in this genome)
1. Pyruvate + Thiamin diphosphate => 2-(alpha-Hydroxyethyl)thiamine diphosphate. Pyruvate + Thiamin diphosphate <=> 2-(alpha-Hydroxyethyl)thiamine diphosphate + CO2 (R00014, EC 1.2.4.1). Catalysed by pyruvate dehydrogenase E1 component subunit alpha: pdhA (SACOL1102); pyruvate dehydrogenase E1 component subunit beta: pdhB (SACOL1103).
2. 2-(alpha-Hydroxyethyl)thiamine diphosphate + Enzyme N6-(lipoyl)lysine <=> [Dihydrolipoyllysine-residue acetyltransferase] S-acetyldihydrolipoyllysine + Thiamin diphosphate (R03270, EC 1.2.4.1). Catalysed by pyruvate dehydrogenase E1 component subunit alpha: pdhA; pyruvate dehydrogenase E1 component subunit beta: pdhB.
3. [Dihydrolipoyllysine-residue acetyltransferase] S-acetyldihydrolipoyllysine <=> Acetyl-CoA + Enzyme N6-(dihydrolipoyl)lysine. Acetyl-CoA + Enzyme N6-(dihydrolipoyl)lysine <=> CoA + [Dihydrolipoyllysine-residue acetyltransferase] S-acetyldihydrolipoyllysine (R02569, EC 2.3.1.12). Catalysed by pyruvate dehydrogenase E2 component (dihydrolipoyllysine-residue acetyltransferase): pdhC (SACOL1104).
* Alternative to steps 1-3: Pyruvate => Acetyl-CoA. Pyruvate + CoA + NAD+ <=> Acetyl-CoA + CO2 + NADH + H+ (R00209, EC 1.2.1.104). Catalysed by pyruvate dehydrogenase E1 component subunit alpha: pdhA; pyruvate dehydrogenase E1 component subunit beta: pdhB; dihydrolipoyl dehydrogenase: pdhD (SACOL1105), lpdA (SACOL1563); pyruvate dehydrogenase E2 component (dihydrolipoyllysine-residue acetyltransferase): pdhC. Alternatively: 2 Reduced ferredoxin + Acetyl-CoA + CO2 + 2 H+ <=> 2 Oxidized ferredoxin + Pyruvate + CoA (R01196, EC 1.2.7.11). Catalysed by 2-oxoglutarate/2-oxoacid ferredoxin oxidoreductase subunit alpha: SACOL1308; 2-oxoglutarate/2-oxoacid ferredoxin oxidoreductase subunit beta: SACOL1309.
4. Enzyme N6-(dihydrolipoyl)lysine <=> Enzyme N6-(lipoyl)lysine. Enzyme N6-(dihydrolipoyl)lysine + NAD+ <=> Enzyme N6-(lipoyl)lysine + NADH + H+ (R07618, EC 1.8.1.4). Catalysed by dihydrolipoyl dehydrogenase: pdhD, lpdA.

Further reactions
* alpha-D-Glucose <=> beta-D-Glucose (R01602, EC 5.1.3.3). Catalysed by aldose 1-epimerase: galM (SACOL2332).
* beta-D-Glucose => beta-D-Glucose 6-phosphate. ATP + beta-D-Glucose <=> ADP + beta-D-Glucose 6-phosphate (R01600, EC 2.7.1.2). Catalysed by glucokinase: glk.
* alpha-D-Glucose 6-phosphate <=> beta-D-Glucose 6-phosphate (R02739, EC 5.3.1.9). Catalysed by glucose-6-phosphate isomerase: pgi.
* alpha-D-Glucose 6-phosphate <=> beta-D-Fructose 6-phosphate (R02740, EC 5.3.1.9). Catalysed by glucose-6-phosphate isomerase: pgi.
* Acetate => Acetyl-CoA. ATP + Acetate + CoA <=> AMP + Diphosphate + Acetyl-CoA (R00235, EC 6.2.1.1). Catalysed by acetyl-CoA synthetase: SACOL2624, acs (SACOL1783).
* Acetaldehyde <=> Acetate. Acetaldehyde + NAD+ + H2O <=> Acetate + NADH + H+ (R00710, EC 1.2.1.3). Catalysed by aldehyde dehydrogenase (NAD+): SACOL2114, aldA1 (SACOL0154).
* (S)-Lactate <=> Pyruvate. (S)-Lactate + NAD+ <=> Pyruvate + NADH + H+ (R00703, EC 1.1.1.27). Catalysed by L-lactate dehydrogenase: ldh2 (SACOL2618), ldh1 (SACOL0222).
* Ethanol <=> Acetaldehyde. Ethanol + NAD+ <=> Acetaldehyde + NADH + H+ (R00754, EC 1.1.1.1). Catalysed by acetaldehyde dehydrogenase / alcohol dehydrogenase: SACOL0135; alcohol dehydrogenase, propanol-preferring: SACOL0660.
* D-Glucose 1-phosphate <=> alpha-D-Glucose 6-phosphate (R00959, EC 5.4.2.2). Catalysed by phosphoglucomutase: SACOL2501.
* D-Glucose => alpha-D-Glucose 6-phosphate. Protein N(pi)-phospho-L-histidine + D-Glucose <=> Protein histidine + alpha-D-Glucose 6-phosphate (R02738, EC 2.7.1.199). Catalysed by sugar PTS system EIIA component: SACOL1457; maltose/glucose PTS system EIICB component: SACOL0224; glucose PTS system EIICBA or EIICB component: SACOL0175, SACOL2552.
* Salicin => Salicin 6-phosphate. Protein N(pi)-phospho-L-histidine + Salicin <=> Protein histidine + Salicin 6-phosphate (R04394, EC 2.7.1.-). Catalysed by sugar PTS system EIIA component: SACOL1457.
* Salicin 6-phosphate => beta-D-Glucose 6-phosphate. Salicin 6-phosphate + H2O <=> Salicyl alcohol + beta-D-Glucose 6-phosphate (R05134, EC 3.2.1.86). Catalysed by 6-phospho-beta-glucosidase: bglA (SACOL0251).
* Arbutin => Arbutin 6-phosphate. Protein N(pi)-phospho-L-histidine + Arbutin <=> Protein histidine + Arbutin 6-phosphate (R05132, EC 2.7.1.-). Catalysed by sugar PTS system EIIA component: SACOL1457.
* Arbutin 6-phosphate => beta-D-Glucose 6-phosphate. Arbutin 6-phosphate + H2O <=> Hydroquinone + beta-D-Glucose 6-phosphate (R05133, EC 3.2.1.86). Catalysed by 6-phospho-beta-glucosidase: bglA.

Modules complete in this genome
* Glycolysis, core module involving three-carbon compounds (M00002)
* Gluconeogenesis, oxaloacetate => fructose-6P (M00003)
* Glycolysis (Embden-Meyerhof pathway), glucose => pyruvate (M00001)
* Pyruvate oxidation, pyruvate => acetyl-CoA (M00307)
